# Fatty acid degradation - Acinetobacter sp. AS23
KEGG pathway aasz00071
Organism: Acinetobacter sp. AS23 (Prokaryotes > Bacteria > other Gammaproteobacteria > Acinetobacter)
Projected from a reference pathway through KEGG orthologs, so not all of it need apply to this organism.
Only part of this genome's gene assignments is listed here.
Class: Metabolism > Lipid metabolism

## beta-Oxidation (module M00087, complete in this genome)
1) Palmitoyl-CoA => trans-Hexadec-2-enoyl-CoA. Reaction R01279.
2) trans-Hexadec-2-enoyl-CoA <=> (S)-3-Hydroxyhexadecanoyl-CoA. (S)-3-Hydroxyhexadecanoyl-CoA <=> trans-Hexadec-2-enoyl-CoA + H2O (R04738, EC 4.2.1.17). Catalysed by 3-hydroxyacyl-CoA dehydrogenase / enoyl-CoA hydratase / 3-hydroxybutyryl-CoA epimerase / enoyl-CoA isomerase: fadB (K6I41_17450).
3) (S)-3-Hydroxyhexadecanoyl-CoA <=> 3-Oxopalmitoyl-CoA. (S)-3-Hydroxyhexadecanoyl-CoA + NAD+ <=> 3-Oxopalmitoyl-CoA + NADH + H+ (R04737, EC 1.1.1.35). Catalysed by 3-hydroxyacyl-CoA dehydrogenase / enoyl-CoA hydratase / 3-hydroxybutyryl-CoA epimerase / enoyl-CoA isomerase: fadB.
4) 3-Oxopalmitoyl-CoA <=> Tetradecanoyl-CoA + Acetyl-CoA. Tetradecanoyl-CoA + Acetyl-CoA <=> CoA + 3-Oxopalmitoyl-CoA (R03991, EC 2.3.1.16). Catalysed by acetyl-CoA acyltransferase: fadA (K6I41_17455).
5) Tetradecanoyl-CoA => trans-Tetradec-2-enoyl-CoA. Reaction R03990.
6) trans-Tetradec-2-enoyl-CoA <=> (S)-3-Hydroxytetradecanoyl-CoA. (S)-3-Hydroxytetradecanoyl-CoA <=> trans-Tetradec-2-enoyl-CoA + H2O (R04740, EC 4.2.1.17). Catalysed by 3-hydroxyacyl-CoA dehydrogenase / enoyl-CoA hydratase / 3-hydroxybutyryl-CoA epimerase / enoyl-CoA isomerase: fadB.
7) (S)-3-Hydroxytetradecanoyl-CoA <=> 3-Oxotetradecanoyl-CoA. (S)-3-Hydroxytetradecanoyl-CoA + NAD+ <=> 3-Oxotetradecanoyl-CoA + NADH (R04739, EC 1.1.1.35). Catalysed by 3-hydroxyacyl-CoA dehydrogenase / enoyl-CoA hydratase / 3-hydroxybutyryl-CoA epimerase / enoyl-CoA isomerase: fadB.
8) 3-Oxotetradecanoyl-CoA <=> Lauroyl-CoA + Acetyl-CoA. Lauroyl-CoA + Acetyl-CoA <=> CoA + 3-Oxotetradecanoyl-CoA (R03858, EC 2.3.1.16). Catalysed by acetyl-CoA acyltransferase: fadA.
9) Lauroyl-CoA => 2-trans-Dodecenoyl-CoA. Reaction R03857.
10) 2-trans-Dodecenoyl-CoA <=> (S)-3-Hydroxydodecanoyl-CoA. (S)-3-Hydroxydodecanoyl-CoA <=> 2-trans-Dodecenoyl-CoA + H2O (R04170, EC 4.2.1.17). Catalysed by 3-hydroxyacyl-CoA dehydrogenase / enoyl-CoA hydratase / 3-hydroxybutyryl-CoA epimerase / enoyl-CoA isomerase: fadB.
11) (S)-3-Hydroxydodecanoyl-CoA <=> 3-Oxododecanoyl-CoA. (S)-3-Hydroxydodecanoyl-CoA + NAD+ <=> 3-Oxododecanoyl-CoA + NADH + H+ (R04741, EC 1.1.1.35). Catalysed by 3-hydroxyacyl-CoA dehydrogenase / enoyl-CoA hydratase / 3-hydroxybutyryl-CoA epimerase / enoyl-CoA isomerase: fadB.
12) 3-Oxododecanoyl-CoA <=> Decanoyl-CoA + Acetyl-CoA. Decanoyl-CoA + Acetyl-CoA <=> CoA + 3-Oxododecanoyl-CoA (R04742, EC 2.3.1.16). Catalysed by acetyl-CoA acyltransferase: fadA.
13) Decanoyl-CoA => trans-Dec-2-enoyl-CoA. Reaction R04754.
14) trans-Dec-2-enoyl-CoA <=> (S)-Hydroxydecanoyl-CoA. (S)-Hydroxydecanoyl-CoA <=> trans-Dec-2-enoyl-CoA + H2O (R04744, EC 4.2.1.17). Catalysed by 3-hydroxyacyl-CoA dehydrogenase / enoyl-CoA hydratase / 3-hydroxybutyryl-CoA epimerase / enoyl-CoA isomerase: fadB.
15) (S)-Hydroxydecanoyl-CoA <=> 3-Oxodecanoyl-CoA. Reaction R04743.
16) 3-Oxodecanoyl-CoA <=> Octanoyl-CoA + Acetyl-CoA. Octanoyl-CoA + Acetyl-CoA <=> CoA + 3-Oxodecanoyl-CoA (R03778, EC 2.3.1.16). Catalysed by acetyl-CoA acyltransferase: fadA.
17) Octanoyl-CoA => trans-Oct-2-enoyl-CoA. Reaction R03777.
18) trans-Oct-2-enoyl-CoA <=> (S)-3-Hydroxyoctanoyl-CoA. (S)-3-Hydroxyoctanoyl-CoA <=> trans-Oct-2-enoyl-CoA + H2O (R04746, EC 4.2.1.17). Catalysed by 3-hydroxyacyl-CoA dehydrogenase / enoyl-CoA hydratase / 3-hydroxybutyryl-CoA epimerase / enoyl-CoA isomerase: fadB.
19) (S)-3-Hydroxyoctanoyl-CoA <=> 3-Oxooctanoyl-CoA. (S)-3-Hydroxyoctanoyl-CoA + NAD+ <=> 3-Oxooctanoyl-CoA + NADH + H+ (R04745, EC 1.1.1.35). Catalysed by 3-hydroxyacyl-CoA dehydrogenase / enoyl-CoA hydratase / 3-hydroxybutyryl-CoA epimerase / enoyl-CoA isomerase: fadB.
20) 3-Oxooctanoyl-CoA <=> Hexanoyl-CoA + Acetyl-CoA. Hexanoyl-CoA + Acetyl-CoA <=> CoA + 3-Oxooctanoyl-CoA (R04747, EC 2.3.1.16). Catalysed by acetyl-CoA acyltransferase: fadA.
21) Hexanoyl-CoA => trans-Hex-2-enoyl-CoA. Reaction R04751.
22) trans-Hex-2-enoyl-CoA <=> (S)-Hydroxyhexanoyl-CoA. (S)-Hydroxyhexanoyl-CoA <=> trans-Hex-2-enoyl-CoA + H2O (R04749, EC 4.2.1.17). Catalysed by 3-hydroxyacyl-CoA dehydrogenase / enoyl-CoA hydratase / 3-hydroxybutyryl-CoA epimerase / enoyl-CoA isomerase: fadB.
23) (S)-Hydroxyhexanoyl-CoA <=> 3-Oxohexanoyl-CoA. (S)-Hydroxyhexanoyl-CoA + NAD+ <=> 3-Oxohexanoyl-CoA + NADH + H+ (R04748, EC 1.1.1.35). Catalysed by 3-hydroxyacyl-CoA dehydrogenase / enoyl-CoA hydratase / 3-hydroxybutyryl-CoA epimerase / enoyl-CoA isomerase: fadB.
24) 3-Oxohexanoyl-CoA <=> Butanoyl-CoA + Acetyl-CoA. Acetyl-CoA + Butanoyl-CoA <=> CoA + 3-Oxohexanoyl-CoA (R01177, EC 2.3.1.16). Catalysed by acetyl-CoA acyltransferase: fadA.
25) Butanoyl-CoA => Crotonoyl-CoA. Reaction R01175.
26) Crotonoyl-CoA <=> (S)-3-Hydroxybutanoyl-CoA. (S)-3-Hydroxybutanoyl-CoA <=> Crotonoyl-CoA + H2O (R03026, EC 4.2.1.17). Catalysed by 3-hydroxyacyl-CoA dehydrogenase / enoyl-CoA hydratase / 3-hydroxybutyryl-CoA epimerase / enoyl-CoA isomerase: fadB.
27) (S)-3-Hydroxybutanoyl-CoA <=> Acetoacetyl-CoA. (S)-3-Hydroxybutanoyl-CoA + NAD+ <=> Acetoacetyl-CoA + NADH + H+ (R01975, EC 1.1.1.35). Catalysed by 3-hydroxyacyl-CoA dehydrogenase / enoyl-CoA hydratase / 3-hydroxybutyryl-CoA epimerase / enoyl-CoA isomerase: fadB.
28) Acetoacetyl-CoA <=> Acetyl-CoA. 2 Acetyl-CoA <=> CoA + Acetoacetyl-CoA (R00238, EC 2.3.1.16). Catalysed by acetyl-CoA acyltransferase: fadA.

## Further reactions
  (S)-3-Hydroxybutanoyl-CoA <=> (R)-3-Hydroxybutanoyl-CoA (R03276, EC 5.1.2.3). Catalysed by 3-hydroxyacyl-CoA dehydrogenase / enoyl-CoA hydratase / 3-hydroxybutyryl-CoA epimerase / enoyl-CoA isomerase: fadB.
  cis,cis-3,6-Dodecadienoyl-CoA <=> trans,cis-Lauro-2,6-dienoyl-CoA (R04756, EC 5.3.3.8). Catalysed by 3-hydroxyacyl-CoA dehydrogenase / enoyl-CoA hydratase / 3-hydroxybutyryl-CoA epimerase / enoyl-CoA isomerase: fadB.
  Oxidized rubredoxin => Reduced rubredoxin. 2 Reduced rubredoxin + NAD+ + H+ <=> 2 Oxidized rubredoxin + NADH (R02000, EC 1.18.1.1). Catalysed by rubredoxin---NAD+ reductase: K6I41_14140.

## Modules complete in this genome
  beta-Oxidation (M00087)
